487.517 (emmamglass/Bacterial_Pathogens_GENRE_Database): Peptidoglycan biosynthesis
Organism: Neisseria meningitidis
7 reactions and 13 genes.
The model file names no subsystems; reactions are grouped by the subsystem or pathway that their identifiers have in BiGG, VMH, KEGG or MetaCyc, so a group may be only a fragment of its pathway.
Identifiers like nmw:NMAA_1527 are KEGG genes, often of other species, which seem to stand in for this genome's matching genes.

reaction | equation | compartment | EC | gene rule | PMID
rxn03901_c: Undecaprenyl-diphosphate phosphohydrolase | Bactoprenyl diphosphate + H2O → Undecaprenylphosphate + Phosphate + 2 H+ | cytosol | 3.6.1.27 | nmw:NMAA_1527 or tmai:FVE67_06405 or psed:DM292_00360 | -
rxn03903_c: Udpmurac(Oyl-L-Ala-D-Gamma-Glu-L-Lys-D-Ala-D-Ala):Undecaprenyl-Phosphate Phospho-N-Acetylmuramoyl-Pentapeptide-Transferase | UDPMurAc(oyl-L-Ala-D-gamma-Glu-L-Lys-D-Ala-D-Ala) + Undecaprenylphosphate ⇌ MurAc(oyl-L-Ala-D-gamma-Glu-L-Lys-D-Ala-D-Ala)-diphospho- undecaprenol + UMP | cytosol | 2.7.8.13 | nme:NMB0418 | -
rxn03904_c: Udp-N-Acetylmuramoyl-L-Alanyl-Gamma-D-Glutamyl-Meso-2,6-Diaminopimeloyl-D-Alanyl-D-Alanine:Undecaprenyl-Phosphate Phospho-N-Acetylmuramoyl-Pentapeptide-Transferase | Undecaprenylphosphate + UDP-N-acetylmuramoyl-L-alanyl-D-glutamyl-6-carboxy-L-lysyl-D-alanyl- D-alanine ⇌ UMP + Undecaprenyl-diphospho-N-acetylmuramoyl-L-alanyl-D-glutamyl-meso-2-6-diaminopimeloyl-D-alanyl-D-alanine | cytosol | 2.7.8.13 | nme:NMB0418 | -
rxn03408_c: Udp-N-Acetyl-D-Glucosamine:Undecaprenyl-Diphospho-N-Acetylmuramoyl-L-Alanyl-Gamma-D-Glutamyl-Meso-2,6-Diaminopimeloyl-D-Alanyl-D-Alanine 4-Beta-N-Acetylglucosaminlytransferase | Undecaprenyl-diphospho-N-acetylmuramoyl-L-alanyl-D-glutamyl-meso-2-6-diaminopimeloyl-D-alanyl-D-alanine + UDP-N-acetylglucosamine ⇌ Undecaprenyl-diphospho-N-acetylmuramoyl--N-acetylglucosamine-L-ala-D-glu-meso-2-6-diaminopimeloyl-D-ala-D-ala + UDP | cytosol | 2.4.1.227 | lxy:O159_16300 or nma:NMA2062 | -
rxn03933_c: Udp-N-Acetyl-D-Glucosamine:N-Acetyl-Alpha-D-Muramyl(Oyl-L-Ala-Gamma-D-Glu-L-Lys-D-Ala-D-Ala)-Diphosphoundecaprenol 4-Beta-N-Acetylglucosaminlytransferase | MurAc(oyl-L-Ala-D-gamma-Glu-L-Lys-D-Ala-D-Ala)-diphospho- undecaprenol + UDP-N-acetylglucosamine ⇌ Undecaprenyl-diphospho-N-acetylmuramoyl-(N-acetylglucosamine)-L-alanyl-gamma-D-glutamyl-L-lysyl-D-alanyl-D-alanine + UDP | cytosol | 2.4.1.227 | lxy:O159_16300 or nma:NMA2062 | -
rxn03140_c: Udp-N-Acetylmuramoyl-L-Alanyl-D-Glutamyl-L-Lysine:Alanyl-D-Alanine Ligase (Adp-Forming) | UDP-N-acetylmuramoyl-L-alanyl-D-glutamyl-L-lysine + ATP + Ala-Ala ⇌ UDP-N-acetylmuramoyl-L-alanyl-D-glutamyl-L-lysyl-D-alanyl-D-alanine + ADP + Phosphate + H+ | cytosol | 6.3.2.10 | nmx:NMA510612_2335 or hmo:HM1_1592 or halk:CUU95_12670 or net:Neut_0908 | -
rxn06718_c: [Poly-N-Acetyl-D-Glucosaminyl-(1->4)-(N-Acetyl-D-Muramoylpentapeptide)]-Diphosphoundecaprenol:[N-Acetyl-D-Glucosaminyl-(1->4)-N-Acetyl-D-Muramoylpentapeptide]-Diphosphoundecaprenol Polysaccharidetransferase | Bactoprenyl diphosphate → Undecaprenyl-diphospho-N-acetylmuramoyl--N-acetylglucosamine-L-ala-D-glu-meso-2-6-diaminopimeloyl-D-ala-D-ala | cytosol | 2.4.1.129 | orb:IPMB12_05005 or dax:FDQ92_04305 or dku:Desku_1321 | -

Genes: nmw:NMAA_1527, tmai:FVE67_06405, psed:DM292_00360, lxy:O159_16300, nma:NMA2062, nmx:NMA510612_2335, hmo:HM1_1592, halk:CUU95_12670, net:Neut_0908, orb:IPMB12_05005, dax:FDQ92_04305, dku:Desku_1321, nme:NMB0418